One subsystem of AGORA2 Escherichia coli 2 4168, a genome-scale metabolic model of Escherichia coli 2 4168, version 2.01: 7 reactions and 12 genes.

reaction | equation | compartment | EC | gene rule | PMID
2-Dehydro-3-deoxy-L-arabinonate hydro-lyase | 2-Dehydro-3-deoxy-L-pentonate => 2,5-Dioxopentanoate + H2O | cytosol | 4.2.1.43 | EC24168_RS17005 or WP_000169624.1 or EC24168_RS17100 or WP_000048190.1 | -
L-ascorbate 6-phosphate lactonase | L-ascorbate-6-phosphate + H2O => 3-keto-L-gulonate-6-phosphate + H+ | cytosol | 3.1.1.- | EC24168_RS06745 | -
galactarate dehydratase | D-Galactarate => 5-Dehydro-4-deoxy-D-glucarate + H2O | cytosol | 4.2.1.42 | (WP_001273753.1 or EC24168_RS11850) or (EC24168_RS08595 or WP_001226601.1) | -
5-dehydro-4-deoxyglucarate aldolase | 5-Dehydro-4-deoxy-D-glucarate => 2-Hydroxy-3-oxopropanoate + Pyruvate | cytosol | 4.1.2.20 | EC24168_RS11860 | -
2-dehydro-3-deoxyglucarate aldolase (EC 4.1.2.20) | 2-Hydroxy-3-oxopropanoate + Pyruvate <=> 2-Dehydro-3-deoxy-D-glucarate | cytosol | 4.1.2.20 | EC24168_RS11860 | -
glucarate dehydratase | D-glucarate(2-) => 5-Dehydro-4-deoxy-D-glucarate + H2O | cytosol | 4.2.1.40 | EC24168_RS13575 or WP_000098255.1 | -
D-glucarate hydro-lyase | D-glucarate(2-) => 2-Dehydro-3-deoxy-D-glucarate + H2O | cytosol | 4.2.1.40 | EC24168_RS13575 or WP_000098255.1 | -

Subsystem: Ascorbate and aldarate metabolism